One subsystem of Lactobacillus composti DSM 18527 = JCM 14202 (Tjmoutinho/Lactobacillus), a genome-scale metabolic model of Agrilactobacillus composti DSM 18527 = JCM 14202: 12 reactions and 13 genes.
The model file names no subsystems; reactions are grouped by the subsystem or pathway that their identifiers have in BiGG, VMH, KEGG or MetaCyc, so a group may be only a fragment of its pathway.

reaction | equation | compartment | EC | gene rule | PMID
L-Tyrosine:2-oxoglutarate aminotransferase | 2-Oxoglutarate + L-Tyrosine ⇌ L-Glutamate + p-hydroxyphenylpyruvate | cytosol | 2.6.1.1, 2.6.1.5, 2.6.1.57 | (1423734_._3_._peg_._1968 or 1423734_._3_._peg_._2391 or 1423734_._3_._peg_._2816 or 1423734_._3_._peg_._3364 or 1423734_._3_._peg_._519) or (1423734_._3_._peg_._275 or 1423734_._3_._peg_._693) or 1423734_._3_._peg_._3021 | -
O-Succinylbenzoate:CoA ligase (AMP-forming) | ATP + CoA + Succinylbenzoate → PPi + AMP + H+ + Succinylbenzoyl-CoA | cytosol | 6.2.1.26 | 1423734_._3_._peg_._3408 | -
4-(2-carboxyphenyl)-4-oxobutanoyl-CoA dehydratase (cyclizing) | H+ + Succinylbenzoyl-CoA → H2O + 1,4-Dihydroxy-2-naphthoyl-CoA | cytosol | 4.1.3.36 | 1423734_._3_._peg_._3409 | -
Chorismate hydroxymutase | Chorismate ⇌ Isochorismate | cytosol | 5.4.4.2, 5.4.99.6 | 1423734_._3_._peg_._2292 or 1423734_._3_._peg_._2292 or 1423734_._3_._peg_._2292 | -
2-succinyl-5-enolpyruvyl-6-hydroxy-3-cyclohexene-1-carboxylate synthase | 2-Oxoglutarate + H+ + Isochorismate → CO2 + 2-Succinyl-5-enolpyruvyl-6-hydroxy-3-cyclohexene-1-carboxylate | cytosol | 2.2.1.9 | 1423734_._3_._peg_._2291 | -
2-succinyl-6-hydroxy-2,4-cyclohexadiene-1-carboxylate synthase | 2-Succinyl-5-enolpyruvyl-6-hydroxy-3-cyclohexene-1-carboxylate → Pyruvate + SHCHC | cytosol | 4.2.99.20 | 1423734_._3_._peg_._2290 | -
rxn03397_c | S-Adenosyl-L-methionine + 2-Octaprenyl-6-methoxy-1,4-benzoquinone → S-Adenosyl-homocysteine + H+ + 2-Octaprenyl-3-methyl-6-methoxy-1,4-benzoquinone | cytosol | 2.1.1.201 | - | -
2-Octaprenyl-3-methyl-6-methoxy-1,4-benzoquinone ,NADPH2:oxygen oxidoreductase | NADPH + O2 + H+ + 2-Octaprenyl-3-methyl-6-methoxy-1,4-benzoquinone → H2O + NADP + 2-Octaprenyl-3-methyl-5-hydroxy-6-methoxy-1,4-benzoquinone | cytosol | 1.14.13.- | - | -
3-demethylubiquinone-9 3-o-methyltransferase | S-Adenosyl-L-methionine + 2-Octaprenyl-3-methyl-5-hydroxy-6-methoxy-1,4-benzoquinone → S-Adenosyl-homocysteine + H+ + Ubiquinone-8 | cytosol | 2.1.1.64 | - | -
S-adenosyl-L-methionine:3-(all-trans-octaprenyl)benzene-1,2-diol 2-O-methyltransferase | S-Adenosyl-L-methionine + 2-Octaprenyl-6-hydroxyphenol → S-Adenosyl-homocysteine + H+ + 2-Octaprenyl-6-methoxyphenol | cytosol | 2.1.1.222 | - | -
all-trans-octaprenyl-diphosphate:4-hydroxybenzoate 3-octaprenyltransferase | 4-Hydroxybenzoate + Farnesylfarnesylgeraniol → PPi + H+ + 3-Octaprenyl-4-hydroxybenzoate | cytosol | 2.5.1.-, 2.5.1.39 | - | -
3-octaprenyl-4-hydroxybenzoate carboxy-lyase | H+ + 3-Octaprenyl-4-hydroxybenzoate → CO2 + 2-Octaprenylphenol | cytosol | 4.1.1.- | - | -

Genes: 1423734_._3_._peg_._2290, 1423734_._3_._peg_._1968, 1423734_._3_._peg_._2391, 1423734_._3_._peg_._2816, 1423734_._3_._peg_._3364, 1423734_._3_._peg_._519, 1423734_._3_._peg_._275, 1423734_._3_._peg_._693, 1423734_._3_._peg_._3021, 1423734_._3_._peg_._2291, 1423734_._3_._peg_._3409, 1423734_._3_._peg_._3408, 1423734_._3_._peg_._2292

Subsystem: Ubiquinone and other terpenoid-quinone biosynthesis